pinitol biosynthesis II in an organism or community that the file does not name
Subsystem of Prokaryote_Universal (emmamglass/reconstructor), a genome-scale metabolic model of an organism or community that the file does not name. It holds 3 reactions.
The model file names no subsystems; reactions are grouped by the subsystem or pathway that their identifiers have in BiGG, VMH, KEGG or MetaCyc, so a group may be only a fragment of its pathway.

1. D-pinitol:NADP+ oxidoreductase, EC 1.1.1.142
   NADP + D-Pinitol ⇌ NADPH + H+ + D-5-O-Methyl-2,3,5/4,6-pentahydroxycyclohexanone  (cytosol)

2. 5-O-Methyl-myo-inositol:NAD+ oxidoreductase, EC 1.1.1.143
   NAD + Sequoyitol ⇌ NADH + H+ + D-5-O-Methyl-2,3,5/4,6-pentahydroxycyclohexanone  (cytosol)

3. S-adenosyl-L-methionine:1D-myo-inositol 4-methyltransferase, EC 2.1.1.-
   S-Adenosyl-L-methionine + L-Inositol ⇌ S-Adenosyl-homocysteine + H+ + Sequoyitol  (cytosol)